1951976.0 (lanl/friendlyNets): Galactose metabolism
Organism: Lachnospiraceae bacterium UBA1683
14 reactions and 20 genes.
The model file names no subsystems; reactions are grouped by the subsystem or pathway that their identifiers have in BiGG, VMH, KEGG or MetaCyc, so a group may be only a fragment of its pathway.

1. UDPglucose 4-epimerase, EC 5.1.3.2
   UDP-glucose <=> UDP-galactose  (cytosol)
   Genes: MCX4267096.1 or MCX4269223.1 or MCX4269861.1 or MCX4268069.1 or MCX4268729.1

2. UDP-D-galactopyranose furanomutase, EC 5.4.99.9
   UDP-galactose <=> UDP-D-galacto-1,4-furanose  (cytosol)
   Genes: MCX4268806.1 or MCX4267067.1

3. UDPglucose:alpha-D-galactose-1-phosphate uridylyltransferase, EC 2.7.7.12
   UDP-glucose + D-Galactose 1-phosphate <=> UDP-galactose + Glucose-1-phosphate  (cytosol)
   Genes: MCX4268541.1

4. Protein-N(pai)-phosphohistidine:sugar N(pai)-phosphotransferase, EC 2.7.1.69
   Dulcose + Protein N-pros-phosphohistidine <=> Protein histidine + Galactitol 1-phosphate  (cytosol)
   Genes: MCX4270356.1 or MCX4270356.1 or MCX4270356.1

5. Galactitol-1-phosphate:NAD oxidoreductase, EC 1.1.1.-, 1.1.1.251
   NAD + Galactitol 1-phosphate <=> NADH + H+ + D-Tagatose 6-phosphate  (cytosol)
   Genes: MCX4267472.1

6. ATP:D-tagatose-6-phosphate 1-phosphotransferase, EC 2.7.1.11, 2.7.1.144, 2.7.1.56
   D-Tagatose 6-phosphate + ATP => D-Tagatose 1,6-biphosphate + ADP + H+  (cytosol)
   Genes: MCX4269653.1 or MCX4268876.1 or MCX4267182.1

7. N-Acetyl-D-galactosamine 6-phosphate amidohydrolase, EC 3.5.1.25
   N-Acetyl-D-galactosamine 6-phosphate + H2O <=> D-Galactosamine 6-phosphate + Acetate  (cytosol)
   Genes: MCX4269885.1

8. a-galactosidase (stachyose), EC 3.2.1.22
   Stachyose + H2O => Galactose + Melitose  (cytosol)
   Genes: MCX4267463.1 or MCX4268441.1 or MCX4270245.1 or MCX4269559.1

9. melibiose galactohydrolase, EC 3.2.1.22
   Melibiose + H2O <=> D-Glucose + Galactose  (cytosol)
   Genes: MCX4267463.1 or MCX4268441.1 or MCX4270245.1 or MCX4269559.1

10. ATP:D-galactose 1-phosphotransferase, EC 2.7.1.6
   ATP + Galactose => ADP + H+ + D-Galactose 1-phosphate  (cytosol)
   Genes: MCX4268542.1

11. UTP:alpha-D-galactose-1-phosphate uridylyltransferase, EC 2.7.7.10
   D-Galactose 1-phosphate + UTP => PPi + UDP-galactose  (cytosol)
   Genes: MCX4268541.1

12. Raffinose galactohydrolase, EC 3.2.1.22
   Melitose + H2O => Sucrose + Galactose  (cytosol)
   Genes: MCX4267463.1 or MCX4268441.1 or MCX4270245.1 or MCX4269559.1

13. sucrose glucohydrolase, EC 3.2.1.10, 3.2.1.20, 3.2.1.48
   Sucrose + H2O => D-Glucose + D-Fructose  (cytosol)
   Genes: MCX4269689.1

14. rxn03838, EC 3.2.1.22
   Manninotriose + H2O => Galactose + Melibiose  (cytosol)
   Genes: MCX4267463.1 or MCX4268441.1 or MCX4270245.1 or MCX4269559.1